One subsystem of EMBL GEMs Staphylococcus cohnii subsp cohnii 532, a genome-scale metabolic model of Staphylococcus cohnii subsp cohnii 532: 79 reactions and 103 genes.
The model file names no subsystems; reactions are grouped by the subsystem or pathway that their identifiers have in BiGG, VMH, KEGG or MetaCyc, so a group may be only a fragment of its pathway.

1. 5 Methylthio D ribose transport inout via proton symport
   5-Methylthio-D-ribose [extracellular space] + H+ [extracellular space] <=> 5-Methylthio-D-ribose [cytosol] + H+ [cytosol]

2. L arabinitol transport via passive diffusion
   L Arabinitol [extracellular space] <=> L Arabinitol [cytosol]

3. N-Acetyl-D-glucosamine transport via PEP:Pyr PTS
   Phosphoenolpyruvate [cytosol] + N-Acetyl-D-glucosamine [extracellular space] => N-Acetyl-D-glucosamine 6-phosphate [cytosol] + Pyruvate [cytosol]
   Genes: WP_046206840.1

4. Acetoin efflux  via ABC system
   ATP [cytosol] + H2O [cytosol] + R Acetoin [cytosol] => ADP [cytosol] + H+ [cytosol] + Phosphate [cytosol] + R Acetoin [extracellular space]

5. L-arabinose transport via proton symport
   L-Arabinose [extracellular space] + H+ [extracellular space] <=> L-Arabinose [cytosol] + H+ [cytosol]
   Genes: WP_046206794.1

6. R R  butanediol transport
   R R 2 3 Butanediol [cytosol] <=> R R 2 3 Butanediol [extracellular space]

7. Cadminum transport out via antiport
   Cadmium [cytosol] + H+ [extracellular space] + Potassium [extracellular space] => H+ [cytosol] + Potassium [cytosol] + Cadmium [extracellular space]
   Genes: WP_046207721.1

8. Choline transport via ABC system
   ATP [cytosol] + H2O [cytosol] + Choline [extracellular space] => ADP [cytosol] + Choline [cytosol] + H+ [cytosol] + Phosphate [cytosol]
   Genes: (WP_046207398.1 and WP_046207399.1) or (DYB52_RS02565 and DYB52_RS02570 and WP_046206816.1 and WP_046206817.1)

9. Citrulline reversible transport via proton symport
   H+ [extracellular space] + L-Citrulline [extracellular space] <=> L-Citrulline [cytosol] + H+ [cytosol]

10. Citrate transport in via Ca complex
   Calcium [extracellular space] + Citrate [extracellular space] + H+ [extracellular space] => Calcium [cytosol] + Citrate [cytosol] + H+ [cytosol]
   Genes: WP_046207484.1

11. Chloride transport via proton antiport (2:1) (periplasm)
   H+ [cytosol] + 2 Chloride [extracellular space] <=> 2 Chloride [cytosol] + H+ [extracellular space]

12. Cobalt transport via ABC system
   ATP [cytosol] + H2O [cytosol] + Co2+ [extracellular space] => ADP [cytosol] + Co2+ [cytosol] + H+ [cytosol] + Phosphate [cytosol]
   Genes: (WP_046207887.1 and WP_046207888.1) or (WP_046208413.1 and WP_046208414.1 and WP_046208415.1)

13. L-carnitine transport via ABC system
   ATP [cytosol] + H2O [cytosol] + L-Carnitine [extracellular space] => ADP [cytosol] + L-Carnitine [cytosol] + H+ [cytosol] + Phosphate [cytosol]
   Genes: (WP_046207398.1 and WP_046207399.1) or (DYB52_RS02565 and DYB52_RS02570 and WP_046206816.1 and WP_046206817.1)

14. Copper export via ATPase, EC 3.6.3.4
   ATP [cytosol] + Cu2+ [cytosol] + H2O [cytosol] => ADP [cytosol] + H+ [cytosol] + Phosphate [cytosol] + Cu2+ [extracellular space]
   Genes: WP_046206720.1 or WP_046207468.1 or WP_080937862.1

15. D-alanine transport via proton symport
   D-Alanine [extracellular space] + H+ [extracellular space] <=> D-Alanine [cytosol] + H+ [cytosol]
   Genes: WP_046207025.1 or WP_046208070.1 or WP_046208490.1 or WP_046208551.1

16. Dodecanoate transport via proton symport
   Dodecanoate (n-C12:0) [periplasm] + H+ [periplasm] => Dodecanoate (n-C12:0) [cytosol] + H+ [cytosol]

17. Dipeptide transport via ABC system  cgly
   ATP [cytosol] + H2O [cytosol] + Cys-Gly [extracellular space] => ADP [cytosol] + Cys-Gly [cytosol] + H+ [cytosol] + Phosphate [cytosol]
   Genes: WP_046208051.1 and WP_046208052.1 and WP_046208053.1 and WP_046208055.1

18. D-serine transport via proton symport
   H+ [extracellular space] + D-Serine [extracellular space] <=> H+ [cytosol] + D-Serine [cytosol]
   Genes: WP_046207025.1 or WP_046208490.1

19. Ethanolamine transport inout via proton symport
   Ethanolamine [extracellular space] + H+ [extracellular space] => Ethanolamine [cytosol] + H+ [cytosol]
   Genes: WP_046206619.1

20. Ethanesulfonate transport via ABC system
   ATP [cytosol] + H2O [cytosol] + Ethanesulfonate [extracellular space] => ADP [cytosol] + H+ [cytosol] + Phosphate [cytosol] + Ethanesulfonate [cytosol]

21. Iron (II) transport via ABC system
   ATP [cytosol] + H2O [cytosol] + Fe2+ [extracellular space] => ADP [cytosol] + Fe2+ [cytosol] + H+ [cytosol] + Phosphate [cytosol]
   Genes: WP_046207093.1 or WP_046207161.1 or WP_046207922.1

22. Iron  III  dicitrate transport via ABC system
   ATP [cytosol] + H2O [cytosol] + 2 Citrate [extracellular space] + Fe3+ [extracellular space] => ADP [cytosol] + 2 Citrate [cytosol] + Fe3+ [cytosol] + H+ [cytosol] + Phosphate [cytosol]

23. D-fructose transport via PEP:Pyr PTS
   Phosphoenolpyruvate [cytosol] + D-Fructose [extracellular space] => D-Fructose 1-phosphate [cytosol] + Pyruvate [cytosol]
   Genes: WP_046207379.1

24. D galactose transport in via proton symport
   D-Galactose [extracellular space] + H+ [extracellular space] => D-Galactose [cytosol] + H+ [cytosol]
   Genes: WP_046207235.1

25. D-galacturonate transport via proton symport, reversible
   D-Galacturonate [extracellular space] + H+ [extracellular space] <=> D-Galacturonate [cytosol] + H+ [cytosol]
   Genes: WP_046206974.1

26. D-gluconate transport via proton symport, reversible
   D-Gluconate [extracellular space] + H+ [extracellular space] <=> D-Gluconate [cytosol] + H+ [cytosol]
   Genes: DYB52_RS02370 or WP_046206635.1

27. D-glucose transport via PEP:Pyr PTS
   Phosphoenolpyruvate [cytosol] + D-Glucose [extracellular space] => D-Glucose 6-phosphate [cytosol] + Pyruvate [cytosol]
   Genes: WP_046206651.1 and WP_046206912.1 and WP_046208265.1

28. D-glucuronate transport via proton symport, reversible
   D-Glucuronate [extracellular space] + H+ [extracellular space] <=> D-Glucuronate [cytosol] + H+ [cytosol]
   Genes: WP_046206974.1

29. L-glutamate transport via ABC system, EC 3.6.3.21
   ATP [cytosol] + H2O [cytosol] + L-Glutamate [extracellular space] => ADP [cytosol] + L-Glutamate [cytosol] + H+ [cytosol] + Phosphate [cytosol]
   Genes: WP_046207640.1 and WP_046207641.1

30. L glutamate transport via proton symport  reversible
   L-Glutamate [extracellular space] + H+ [extracellular space] <=> L-Glutamate [cytosol] + H+ [cytosol]
   Genes: DYB52_RS02805 or WP_046207630.1 or WP_046208523.1

31. Na+/glutamate symport
   L-Glutamate [extracellular space] + Sodium [extracellular space] => L-Glutamate [cytosol] + Sodium [cytosol]
   Genes: WP_046207050.1 or WP_046207630.1

32. Glycine betaine transport via ABC system
   ATP [cytosol] + H2O [cytosol] + Glycine betaine [extracellular space] => ADP [cytosol] + Glycine betaine [cytosol] + H+ [cytosol] + Phosphate [cytosol]
   Genes: (WP_046207398.1 and WP_046207399.1) or (DYB52_RS02565 and DYB52_RS02570 and WP_046206816.1 and WP_046206817.1)

33. Glycine betaine transport via proton symport, reversible
   Glycine betaine [extracellular space] + H+ [extracellular space] <=> Glycine betaine [cytosol] + H+ [cytosol]
   Genes: WP_046206731.1 or WP_046208405.1 or WP_046208557.1

34. Glycerol-3-phosphate : phosphate antiporter
   Phosphate [cytosol] + Glycerol 3-phosphate [extracellular space] => Glycerol 3-phosphate [cytosol] + Phosphate [extracellular space]
   Genes: WP_046207164.1

35. Hexadecanoate transport via proton symport
   H+ [periplasm] + Hexadecanoate (n-C16:0) [periplasm] => H+ [cytosol] + Hexadecanoate (n-C16:0) [cytosol]
   Genes: WP_046207950.1

36. Indoleacetaldehyde transport  extracellular
   Indole 3 acetaldehyde [cytosol] <=> Indole 3 acetaldehyde [extracellular space]

37. L isoleucine reversible transport via proton symport
   H+ [extracellular space] + L-Isoleucine [extracellular space] <=> H+ [cytosol] + L-Isoleucine [cytosol]
   Genes: WP_046207009.1 or WP_046208287.1

38. L leucine reversible transport via proton symport
   H+ [extracellular space] + L-Leucine [extracellular space] <=> H+ [cytosol] + L-Leucine [cytosol]
   Genes: WP_046207009.1 or WP_046208287.1

39. L lysine transport out via proton antiport reversible
   L-Lysine [cytosol] + H+ [extracellular space] => H+ [cytosol] + L-Lysine [extracellular space]
   Genes: WP_046207063.1 or WP_046207357.1

40. Maltose transport via ABC system, EC 3.6.3.19
   ATP [cytosol] + H2O [cytosol] + Maltose [extracellular space] => ADP [cytosol] + H+ [cytosol] + Maltose [cytosol] + Phosphate [cytosol]

41. MAN1P transport inout via proton symport
   H+ [extracellular space] + D-Mannose 1-phosphate [extracellular space] <=> H+ [cytosol] + D-Mannose 1-phosphate [cytosol]

42. D-mannose transport via PEP:Pyr PTS
   Phosphoenolpyruvate [cytosol] + D-Mannose [extracellular space] => D-Mannose 6-phosphate [cytosol] + Pyruvate [cytosol]
   Genes: WP_046206673.1

43. L-methionine transport via ABC system
   ATP [cytosol] + H2O [cytosol] + L-Methionine [extracellular space] => ADP [cytosol] + H+ [cytosol] + L-Methionine [cytosol] + Phosphate [cytosol]
   Genes: (WP_046207495.1 and WP_046207496.1 and WP_046207497.1) or (WP_046208462.1 and WP_046208463.1 and WP_046208464.1 and WP_046208465.1)

44. L methionine S oxide transport via ABC system
   ATP [cytosol] + H2O [cytosol] + L Methionine S oxide [extracellular space] => ADP [cytosol] + H+ [cytosol] + Phosphate [cytosol] + L Methionine S oxide [cytosol]
   Genes: (WP_046207495.1 and WP_046207496.1 and WP_046207497.1) or (WP_046208462.1 and WP_046208463.1 and WP_046208464.1 and WP_046208465.1)

45. L methionine R oxide transport via ABC system
   ATP [cytosol] + H2O [cytosol] + L methionine R oxide [extracellular space] => ADP [cytosol] + H+ [cytosol] + Phosphate [cytosol] + L methionine R oxide [cytosol]
   Genes: (WP_046207495.1 and WP_046207496.1 and WP_046207497.1) or (WP_046208462.1 and WP_046208463.1 and WP_046208464.1 and WP_046208465.1)

46. Magnesium transport via ABC system, EC 3.6.3.2
   ATP [cytosol] + H2O [cytosol] + Magnesium [extracellular space] => ADP [cytosol] + H+ [cytosol] + Magnesium [cytosol] + Phosphate [cytosol]
   Genes: WP_046207586.1

47. Magnesium transport in/out via permease (no H+)
   Magnesium [extracellular space] => Magnesium [cytosol]
   Genes: WP_046208066.1 or WP_046208525.1

48. Manganese transport via ABC system, EC 3.6.3.35
   ATP [cytosol] + H2O [cytosol] + Mn2+ [extracellular space] => ADP [cytosol] + H+ [cytosol] + Mn2+ [cytosol] + Phosphate [cytosol]
   Genes: WP_046207577.1 or (WP_046208158.1 and WP_046208159.1) or (WP_046207312.1 and WP_046207313.1 and WP_046207314.1)

49. Mannitol transport via PEP:Pyr PTS
   Phosphoenolpyruvate [cytosol] + D-Mannitol [extracellular space] => D-Mannitol 1-phosphate [cytosol] + Pyruvate [cytosol]
   Genes: WP_046207711.1 and WP_046207713.1

50. Manganese transport in via proton symport
   H+ [extracellular space] + Mn2+ [extracellular space] => H+ [cytosol] + Mn2+ [cytosol]
   Genes: WP_046207931.1 or WP_080937854.1

51. Molybdate transport via ABC system, EC 3.6.3.29
   ATP [cytosol] + H2O [cytosol] + Molybdate [extracellular space] => ADP [cytosol] + H+ [cytosol] + Molybdate [cytosol] + Phosphate [cytosol]
   Genes: WP_046208450.1 and WP_046208451.1 and WP_046208452.1

52. Sodium proton antiporter (H:NA is 2)
   Sodium [cytosol] + 2 H+ [extracellular space] => 2 H+ [cytosol] + Sodium [extracellular space]
   Genes: WP_046207311.1 or WP_046207525.1

53. Nitrite transport in via proton symport, reversible
   H+ [extracellular space] + Nitrite [extracellular space] <=> H+ [cytosol] + Nitrite [cytosol]
   Genes: WP_046207643.1

54. Octadecanoate transport via proton symport
   H+ [periplasm] + Octadecanoate (n-C18:0) [periplasm] => H+ [cytosol] + Octadecanoate (n-C18:0) [cytosol]

55. Octadecenoate transport via proton symport
   H+ [periplasm] + Octadecenoate (n-C18:1) [periplasm] => H+ [cytosol] + Octadecenoate (n-C18:1) [cytosol]

56. Phosphate transport via ABC system, EC 3.6.3.27
   ATP [cytosol] + H2O [cytosol] + Phosphate [extracellular space] => ADP [cytosol] + H+ [cytosol] + 2 Phosphate [cytosol]
   Genes: pstA and WP_046208302.1 and WP_046208303.1 and WP_046208304.1

57. Phosphate transport in/out via three Na+ symporter
   3 Sodium [extracellular space] + Phosphate [extracellular space] => 3 Sodium [cytosol] + Phosphate [cytosol]
   Genes: WP_046207587.1

58. L-proline transport via ABC system
   ATP [cytosol] + H2O [cytosol] + L-Proline [extracellular space] => ADP [cytosol] + H+ [cytosol] + Phosphate [cytosol] + L-Proline [cytosol]
   Genes: (WP_046207398.1 and WP_046207399.1) or (DYB52_RS02565 and DYB52_RS02570 and WP_046206816.1 and WP_046206817.1)

59. O Phospho L serine transport in via proton symport
   H+ [extracellular space] + O-Phospho-L-serine [extracellular space] <=> H+ [cytosol] + O-Phospho-L-serine [cytosol]

60. Raffinose transport in via proton symport
   H+ [extracellular space] + Raffinose [extracellular space] => H+ [cytosol] + Raffinose [cytosol]

61. Riboflavin transport in via proton symport
   H+ [extracellular space] + Riboflavin [extracellular space] => H+ [cytosol] + Riboflavin [cytosol]
   Genes: WP_046208216.1

62. L serine reversible transport via proton symport
   H+ [extracellular space] + L-Serine [extracellular space] <=> H+ [cytosol] + L-Serine [cytosol]
   Genes: WP_046208490.1

63. Sulfate transport in via proton symport
   H+ [extracellular space] + Sulfate [extracellular space] => H+ [cytosol] + Sulfate [cytosol]
   Genes: WP_046207529.1

64. Spermidine transport via ABC system, EC 3.6.3.31
   ATP [cytosol] + H2O [cytosol] + Spermidine [extracellular space] => ADP [cytosol] + H+ [cytosol] + Phosphate [cytosol] + Spermidine [cytosol]
   Genes: WP_046207865.1 and WP_046207866.1 and WP_046207867.1 and WP_046207868.1

65. Sulfur diffusion
   Sulfur [extracellular space] <=> Sulfur [cytosol]
   Genes: none (spontaneous)

66. Sucrose transport via PEP:Pyr PTS
   Phosphoenolpyruvate [cytosol] + Sucrose [extracellular space] => Pyruvate [cytosol] + Sucrose 6-phosphate [cytosol]
   Genes: DYB52_RS08775 and WP_046207882.1 and WP_046208487.1

67. Thiamine transport via ABC system
   ATP [cytosol] + H2O [cytosol] + Thiamin [extracellular space] => ADP [cytosol] + H+ [cytosol] + Phosphate [cytosol] + Thiamin [cytosol]

68. L threonine reversible transport via proton symport
   H+ [extracellular space] + L-Threonine [extracellular space] <=> H+ [cytosol] + L-Threonine [cytosol]
   Genes: WP_046207274.1

69. Trehalose transport via PEP:Pyr PTS, EC 2.7.1.69
   Phosphoenolpyruvate [cytosol] + Trehalose [extracellular space] => Pyruvate [cytosol] + Alpha,alpha'-Trehalose 6-phosphate [cytosol]
   Genes: WP_046206991.1

70. Uracil transport in via proton symport
   H+ [extracellular space] + Uracil [extracellular space] => H+ [cytosol] + Uracil [cytosol]
   Genes: WP_046208695.1

71. L valine reversible transport via proton symport
   H+ [extracellular space] + L-Valine [extracellular space] <=> H+ [cytosol] + L-Valine [cytosol]
   Genes: WP_046207009.1 or WP_046208287.1

72. Xanthine transport in via proton symport
   H+ [extracellular space] + Xanthine [extracellular space] => H+ [cytosol] + Xanthine [cytosol]
   Genes: WP_046207045.1

73. D-xylose transport in via proton symport
   H+ [extracellular space] + D-Xylose [extracellular space] => H+ [cytosol] + D-Xylose [cytosol]
   Genes: WP_037539919.1

74. Formate transport in via proton symport
   Formate [extracellular space] + H+ [extracellular space] => Formate [cytosol] + H+ [cytosol]
   Genes: WP_046207643.1

75. Formate transport out via proton antiport
   Formate [cytosol] + H+ [extracellular space] => H+ [cytosol] + Formate [extracellular space]
   Genes: WP_046207643.1

76. D-ribose transport via ABC system, EC 3.6.3.17
   ATP [cytosol] + H2O [cytosol] + D-Ribose [extracellular space] => ADP [cytosol] + H+ [cytosol] + Phosphate [cytosol] + D-Ribose [cytosol]
   Genes: WP_046208544.1 and WP_046208545.1 and WP_046208546.1 and WP_046208547.1

77. D ribose transport out via ABC system
   ATP [cytosol] + H2O [cytosol] + D-Ribose [cytosol] => ADP [cytosol] + H+ [cytosol] + Phosphate [cytosol] + D-Ribose [extracellular space]
   Genes: WP_046208544.1 and WP_046208545.1 and WP_046208546.1 and WP_046208547.1

78. Zinc transport out via antiport
   Zinc [cytosol] + H+ [extracellular space] + Potassium [extracellular space] => H+ [cytosol] + Potassium [cytosol] + Zinc [extracellular space]
   Genes: WP_046207721.1

79. Zinc transport via ABC system, EC 3.6.3.5
   ATP [cytosol] + H2O [cytosol] + Zinc [extracellular space] => ADP [cytosol] + H+ [cytosol] + Phosphate [cytosol] + Zinc [cytosol]
   Genes: WP_046207577.1 or (WP_046208158.1 and WP_046208159.1) or (WP_046207312.1 and WP_046207313.1 and WP_046207314.1)

Subsystem: Transport